Propanoate metabolism in an organism or community that the file does not name
Subsystem of MEint2297 (joshamilton/Hamilton_acI_2017), a genome-scale metabolic model of an organism or community that the file does not name. It holds 3 reactions and 1 gene.
The model file names no subsystems; reactions are grouped by the subsystem or pathway that their identifiers have in BiGG, VMH, KEGG or MetaCyc, so a group may be only a fragment of its pathway.

1. Propinol adenylate:CoA ligase (AMP-forming), EC 6.2.1.1, 6.2.1.17
   Propionyladenylate → AMP + Propionyl-CoA  (cytosol)
   Genes: MEint2297_CDS_2464

2. Propanoate:CoA ligase (ADP-forming), EC 6.2.1.13
   Propionate ⇌ Propionyl-CoA  (cytosol)
   Genes: unknown gene and MEint2297_CDS_2464

3. Propanoate:CoA ligase (AMP-forming), EC 6.2.1.1, 6.2.1.17
   Propionyladenylate → ATP + Propionate  (cytosol)
   Genes: MEint2297_CDS_2464